One subsystem of 1946503.0 (lanl/friendlyNets), a genome-scale metabolic model of Faecalibacterium sp. UBA1360: 13 reactions and 11 genes.
The model file names no subsystems; reactions are grouped by the subsystem or pathway that their identifiers have in BiGG, VMH, KEGG or MetaCyc, so a group may be only a fragment of its pathway.

- H2O + NAD -> AMP + 2 H+ + Nicotinamide ribonucleotide in the cytosol. NAD+ phosphohydrolase (EC 3.6.1.22, 3.6.1.9), encoded by WP_118528177.1.
- Nicotinamide ribonucleotide + H2O -> N-Ribosylnicotinamide + Phosphate in the cytosol. Nicotinamide ribonucleotide phosphohydrolase (EC 3.1.3.5), encoded by WP_243089103.1 or WP_118527033.1.
- Phosphate + N-Ribosylnicotinamide <-> H+ + Nicotinamide + Ribose 1-phosphate in the cytosol. N-Ribosylnicotinamide:orthophosphate ribosyltransferase (EC 2.4.2.1), encoded by WP_118528007.1 or WP_118528159.1 or WP_118528159.1.
- Nicotinamide + H2O -> Niacin + NH3 in the cytosol. Nicotinamide amidohydrolase (EC 3.5.1.19, 3.5.1.4), encoded by WP_118528169.1.
- H2O + ATP + PRPP + Niacin -> ADP + Phosphate + PPi + H+ + Nicotinate ribonucleotide in the cytosol. nicotinic acid mononucleotide pyrophosphorylase (EC 2.4.2.11, 6.3.4.21), encoded by WP_118526964.1.
- Nicotinate ribonucleotide + H2O -> Nicotinate D-ribonucleoside + Phosphate in the cytosol. Nicotinate D-ribonucleotide phosphohydrolase (EC 3.1.3.5), encoded by WP_243089103.1 or WP_118527033.1.
- Phosphate + Nicotinate D-ribonucleoside <-> H+ + Niacin + Ribose 1-phosphate in the cytosol. Nicotinate D-ribonucleoside:orthophosphate ribosyltransferase (EC 2.4.2.1), encoded by WP_118528007.1 or WP_118528159.1.
- PPi + Nicotinate ribonucleotide <-> PRPP + Niacin in the cytosol. Nicotinate D-ribonucleotide:diphosphate phosphoribosyltransferase (EC 2.4.2.11), encoded by WP_118526964.1.
- H2O + Nicotinamide ribonucleotide <-> NH3 + Nicotinate ribonucleotide in the cytosol. Nicotinamide-D-ribonucleotide amidohydrolase (EC 3.5.1.42), encoded by WP_118526294.1.
- ATP + Nicotinate ribonucleotide <-> Deamido-NAD + PPi in the cytosol. ATP:nicotinamide-nucleotide adenylyltransferase (EC 2.7.7.1, 2.7.7.18), encoded by WP_118526316.1.
- ATP + NH3 + Deamido-NAD -> NAD + PPi + AMP + 2 H+ in the cytosol. deamido-NAD+:ammonia ligase (AMP-forming) (EC 6.3.1.5, 6.3.5.1), encoded by WP_118528011.1.
- ATP + Nicotinamide ribonucleotide -> NAD + PPi in the cytosol. ATP:nicotinamide-nucleotide adenylyltransferase (EC 2.7.7.1, 2.7.7.18), encoded by WP_118526316.1.
- ATP + NAD -> NADP + ADP + H+ in the cytosol. ATP:NAD+ 2'-phosphotransferase (EC 2.7.1.23), encoded by WP_118527244.1.

Genes: WP_243089103.1, WP_118527033.1, WP_118526294.1, WP_118528169.1, WP_118526316.1, WP_118528007.1, WP_118528159.1, WP_118526964.1, WP_118528177.1, WP_118527244.1, WP_118528011.1

Subsystem: Nicotinate and nicotinamide metabolism